AGORA2 Staphylococcus aureus subsp aureus MW2: Tryptophan metabolism
Organism: Staphylococcus aureus subsp aureus MW2
9 reactions and 14 genes.

reaction | equation | compartment | EC | gene rule | PMID
Acetyl Coenzyme A C-Acetyltransferase | 2 Acetyl-CoA ⇌ Acetoacetyl-CoA + Coenzyme A | cytosol | 2.3.1.9 | (MW_RS02910 or MW_RS01740 or MW_RS01085) or (MW_RS02910 or MW_RS01740) | -
anthranilate synthase | chorismate + L-glutamine → anthranilate + L-glutamate + proton + Pyruvate | cytosol | 4.1.3.27 | 196620.5.1315_1.peg or 196620.5.1316_2.peg | -
anthranilate phosphoribosyltransferase | anthranilate + 5-Phospho-alpha-D-ribose 1-diphosphate → Diphosphate + N-(5-Phospho-D-ribosyl)anthranilate | cytosol | 2.4.2.18 | 196620.5.1317_5.peg | -
phosphoribosylanthranilate isomerase | N-(5-Phospho-D-ribosyl)anthranilate ⇌ 1-(2-Carboxyphenylamino)-1-deoxy-D-ribulose 5-phosphate | cytosol | 5.3.1.24 | 196620.5.1319_6.peg | -
indole-3-glycerol-phosphate synthase | 1-(2-Carboxyphenylamino)-1-deoxy-D-ribulose 5-phosphate + proton → C-(3-Indolyl)-glycerol 3-phosphate + Carbon dioxide + Water | cytosol | 4.1.1.48 | 196620.5.1318_9.peg | -
tryptophan synthase (indoleglycerol phosphate) | C-(3-Indolyl)-glycerol 3-phosphate + L-serine → Glyceraldehyde 3-phosphate + Water + L-tryptophan | cytosol | 4.2.1.20 | 196620.5.1320_11.peg or 196620.5.1321_10.peg | -
(1S,2R)-1-C-(indol-3-yl)glycerol 3-phosphate | C-(3-Indolyl)-glycerol 3-phosphate ⇌ Glyceraldehyde 3-phosphate + Indole | cytosol | 4.2.1.20 | MW_RS06760 and MW_RS06765 | -
tryptophan synthase (indole) | Indole + L-serine → Water + L-tryptophan | cytosol | 4.2.1.122, 4.2.1.20 | MW_RS06765 and MW_RS06760 | -
anthranilate synthase 2 | chorismate + Ammonium → anthranilate + Water + proton + Pyruvate | cytosol | 4.1.3.27 | MW_RS06740 and MW_RS06735 | -

Genes: MW_RS02910, MW_RS01740, MW_RS01085, 196620.5.1317_5.peg, 196620.5.1315_1.peg, 196620.5.1316_2.peg, MW_RS06740, MW_RS06735, 196620.5.1318_9.peg, 196620.5.1319_6.peg, 196620.5.1320_11.peg, 196620.5.1321_10.peg, MW_RS06765, MW_RS06760